Phosphonate and phosphinate metabolism in an organism or community that the file does not name
Subsystem of SRR9220559.asm1 (Gibbons-Lab/2021_microbiome_course_data), a genome-scale metabolic model of an organism or community that the file does not name. It holds 3 reactions and 1 gene.
The model file names no subsystems; reactions are grouped by the subsystem or pathway that their identifiers have in BiGG, VMH, KEGG or MetaCyc, so a group may be only a fragment of its pathway.

1. 2 aminoethylphosphonate pyruvate transaminase (AEPTA)
   2-Aminoethylphosphonate + Pyruvate ⇌ L-Alanine + Phosphonoacetaldehyde + H+  (cytosol)

2. Phosphonoaldehyde dehydrogenase   NADH (PALDO2)
   NADH + O2 + Phosphonoacetaldehyde ⇌ H2O + NAD+ + Phosphonoacetate  (cytosol)

3. Phosphonoacetate hydrolase (PHNACH)
   H2O + Phosphonoacetate → Acetate + Phosphate  (cytosol)
   Genes: k141_180_103